Orth2011_E.coli_MetabolicNetwork (yashjonjale/iGEM-IITB): Folate Metabolism
Organism: Escherichia coli str. K-12 substr. MG1655
9 reactions and 10 genes.

1. Glycolaldehyde dehydrogenase, EC 1.2.1.21
   Glycolaldehyde + H2O + Nicotinamide adenine dinucleotide -> Glycolate + 2 H+ + Nicotinamide adenine dinucleotide - reduced  (cytoplasm)
   Genes: aldA [b1415]

2. Aminomethyltransferase, EC 2.1.2.10
   5-Formyltetrahydrofolate + H+ -> H2O + 5,10-Methenyltetrahydrofolate  (cytoplasm)
   Genes: fau [b2912]

3. methenyltetrahydrofolate cyclohydrolase, EC 3.5.4.9
   H2O + 5,10-Methenyltetrahydrofolate <-> 10-Formyltetrahydrofolate + H+  (cytoplasm)
   Genes: folD [b0529]

4. formyltetrahydrofolate deformylase, EC 3.5.1.10
   10-Formyltetrahydrofolate + H2O -> Formate + H+ + 5,6,7,8-Tetrahydrofolate  (cytoplasm)
   Genes: purU [b1232]

5. formate-tetrahydrofolate ligase, EC 6.3.4.3
   ATP + Formate + 5,6,7,8-Tetrahydrofolate -> 10-Formyltetrahydrofolate + ADP + Phosphate  (cytoplasm)

6. Glycine Cleavage System, EC 1.4.4.2, 1.8.1.4, 2.1.2.10
   Glycine + Nicotinamide adenine dinucleotide + 5,6,7,8-Tetrahydrofolate -> CO2 + 5,10-Methylenetetrahydrofolate + Nicotinamide adenine dinucleotide - reduced + Ammonium  (cytoplasm)
   Genes: gcvH [b2904] and gcvP [b2903] and gcvT [b2905] and lpd [b0116]

7. methylenetetrahydrofolate dehydrogenase (NADP), EC 1.5.1.5
   5,10-Methylenetetrahydrofolate + Nicotinamide adenine dinucleotide phosphate <-> 5,10-Methenyltetrahydrofolate + Nicotinamide adenine dinucleotide phosphate - reduced  (cytoplasm)
   Genes: folD [b0529]

8. Tetrahydrofolate aminomethyltransferase, EC 2.1.2.10
   H2O + 5,10-Methenyltetrahydrofolate -> 5-Formyltetrahydrofolate + H+  (cytoplasm)
   Genes: glyA [b2551]

9. 5,10-methylenetetrahydrofolate reductase (NADH), EC 1.5.1.20
   2 H+ + 5,10-Methylenetetrahydrofolate + Nicotinamide adenine dinucleotide - reduced -> 5-Methyltetrahydrofolate + Nicotinamide adenine dinucleotide  (cytoplasm)
   Genes: metF [b3941]